Carotenoid biosynthesis in Lysinibacillus sphaericus (strain C3-41)
Subsystem of Path2Models BMID000000141813, a genome-scale metabolic model of Lysinibacillus sphaericus (strain C3-41). It holds 1 reaction and 1 gene.
The model assigns no subsystems; reactions are grouped by the KEGG pathway of their KEGG reaction, so a group may be only a fragment of its pathway. Arrows are two-way because the pipeline did not curate directions.

reaction | equation | compartment | EC | gene rule | PMID
farnesyl-diphosphate:farnesyl-diphosphate farnesyltransferase | 2 Farnesyl diphosphate <=> diphosphate(3-) + presqualene diphosphate | intracellular | 2.5.1.-, 2.5.1.103, 2.5.1.21, 2.5.1.96 | Bsph_2162 | -